One subsystem of 189518.3 (emmamglass/PATHGENN), a genome-scale metabolic model of Leptospira interrogans serovar Lai str. 56601: 9 reactions and 13 genes.
The model file names no subsystems; reactions are grouped by the subsystem or pathway that their identifiers have in BiGG, VMH, KEGG or MetaCyc, so a group may be only a fragment of its pathway.
Identifiers like dco:SAMEA4475696_1400 are KEGG genes, often of other species, which seem to stand in for this genome's matching genes.

1. maltose glucohydrolase, EC 3.2.1.20
   Maltose + H2O <=> 2 ALPHA-D-GLUCOSE  (cytosol)
   Genes: dco:SAMEA4475696_1400

2. R06088, EC 3.2.1.20, 3.2.1.26, 3.2.1.48
   H2O + Sucrose <=> FRUCTOSE + ALPHA-D-GLUCOSE  (cytosol)
   Genes: dco:SAMEA4475696_1400 or lil:LA_2944

3. Isomaltose 6-alpha-D-glucanohydrolase, EC 3.2.1.10
   Brachiose + H2O <=> beta-D-Glucose + ALPHA-D-GLUCOSE  (cytosol)
   Genes: lil:LA_1466 or acm:AciX9_0202

4. Hexokinase, EC 2.7.1.1, 2.7.1.4
   ATP + FRUCTOSE <=> ADP + H+ + 6-O-phosphonato-beta-D-fructofuranose  (cytosol)
   Genes: bme:BMEI1779

5. Udp-Glucuronate Decarboxylase, EC 4.1.1.35
   UDPglucuronate + H+ => UDP-xylose + CO2  (cytosol)
   Genes: ras:RAS_p070 or lil:LA_0051

6. Ctp:Alpha-D-Glucose-1-Phosphate Cytidylyltransferase, EC 2.7.7.33
   CTP + Glucose-1-phosphate <=> CDP-glucose + PPi  (cytosol)
   Genes: lil:LA_1631

7. ATP:alpha-maltose 1-phosphotransferase, EC 2.7.1.175
   ATP + Maltose <=> 4-O-alpha-D-glucopyranosyl-1-O-phosphonato-alpha-D-glucopyranose + ADP + H+  (cytosol)
   Genes: xce:Xcel_2419

8. 1,4-alpha-D-Glucan:orthophosphate alpha-D-glucosyltransferase, EC 2.4.1.1
   Amylose + Glucose-1-phosphate <=> Starch + Phosphate  (cytosol)
   Genes: bacq:DOE78_23410 or mhi:Mhar_1198 or let:O77CONTIG1_04657

9. UDP glucuronic epimerase, EC 5.1.3.6
   UDPglucuronate <=> UDPgalacturonate  (cytosol)
   Genes: deo:CAY53_10930

Genes: dco:SAMEA4475696_1400, lil:LA_2944, ras:RAS_p070, lil:LA_0051, lil:LA_1631, bme:BMEI1779, xce:Xcel_2419, bacq:DOE78_23410, mhi:Mhar_1198, let:O77CONTIG1_04657, lil:LA_1466, acm:AciX9_0202, deo:CAY53_10930

Subsystem: Starch and sucrose metabolism